One subsystem of Path2Models BMID000000142321, a genome-scale metabolic model of Enterobacteriaceae bacterium (strain FGI 57): 9 reactions and 11 genes.
The model assigns no subsystems; reactions are grouped by the KEGG pathway of their KEGG reaction, so a group may be only a fragment of its pathway. Arrows are two-way because the pipeline did not curate directions.

reaction | equation | compartment | EC | gene rule | PMID
(S)-3-Hydroxybutanoyl-CoA hydro-lyase | H2O + crotonoyl-CoA(4-) <-> (S)-3-hydroxybutanoyl-CoA(4-) | intracellular | 4.2.1.-, 4.2.1.116, 4.2.1.17, 4.2.1.55 | D782_1326 or D782_2327 or D782_4309 | -
4-Nitrophenyl phosphate phosphohydrolase | H2O + 4-nitrophenyl phosphate <-> H(+) + 4-nitrophenolate + phosphate | intracellular | 3.1.3.1, 3.1.3.2, 3.1.3.41 | D782_3476 or D782_2574 or D782_4210 | -
Benzoyl phosphate phosphohydrolase | H2O + Benzoyl phosphate <-> 2 H(+) + benzoate + phosphate | intracellular | 3.6.1.7 | D782_2845 | -
Acylamide aminohydrolase | H2O + benzamide <-> NH4(+) + benzoate | intracellular | 3.5.1.13, 3.5.1.4, 3.5.5.1 | D782_1302 | -
Anthranilate,NADH:oxygen oxidoreductase (1,2-hydroxylating, deaminating, decarboxylating) | 3 H(+) + NADH(2-) + anthranilate + dioxygen <-> CO(2) + NH4(+) + catechol + NAD(+) | intracellular | 1.14.12.1 | D782_0764 or D782_1129 | -
Anthranilate,NADPH:oxygen oxidoreductase (1,2-hydroxylating, deaminating, decarboxylating) | 3 H(+) + anthranilate + dioxygen + NADPH <-> CO(2) + NH4(+) + catechol + NADP(+) | intracellular | 1.14.12.1 | D782_0764 or D782_1129 | -
vanillate:oxygen oxidoreductase (demethylating) | H2O + 3,4-dihydroxybenzoate + formaldehyde + NAD(+) <-> H(+) + NADH(2-) + dioxygen + vanillate | intracellular | 1.14.13.82 | D782_1309 | -
R07668 | H(+) + cob(I)alamin + vanillate <-> 3,4-dihydroxybenzoate + Methylcobalamin | intracellular | 2.1.1.- | D782_1309 | -
RXN-2.c | 3,4-dihydroxybenzoate + 5-methyltetrahydrofolate(2-) <-> (6S)-5,6,7,8-tetrahydrofolate + vanillate | intracellular | 2.1.1.- | D782_1309 | -

Genes: D782_1326, D782_2327, D782_4309, D782_3476, D782_2574, D782_4210, D782_1309, D782_0764, D782_1129, D782_2845, D782_1302

Subsystem: Aminobenzoate degradation